Membrane bioenergetics in Achromobacter xylosoxidans NCTC10807
Subsystem of EMBL GEMs Achromobacter xylosoxidans NCTC10807, a genome-scale metabolic model of Achromobacter xylosoxidans NCTC10807. It holds 3 reactions and 1 gene.
The model file names no subsystems; reactions are grouped by the subsystem or pathway that their identifiers have in BiGG, VMH, KEGG or MetaCyc, so a group may be only a fragment of its pathway.

1. FMN reductase  NADPH dependent
   FMN + H+ + NADPH → NADP+ + Flavin mononucleotide reduced  (cytosol)

2. Menaquinol oxidase  71 protons
   2 H+ [cytosol] + 0.5 O2 [cytosol] + Menaquinol 7 [cytosol] → H2O [cytosol] + 2 H+ [extracellular space] + Menaquinone 7 [cytosol]

3. NADH dehydrogenase  Menaquinone 7  no proton
   H+ + NADH + Menaquinone 7 → NAD+ + Menaquinol 7  (cytosol)
   Genes: WP_006385059.1